Transport in Centipeda artemidis F0399
Subsystem of 749551.3 (emmamglass/ProbioticsAndWomensHealth), a genome-scale metabolic model of Centipeda artemidis F0399. It holds 40 reactions.
The model file names no subsystems; reactions are grouped by the subsystem or pathway that their identifiers have in BiGG, VMH, KEGG or MetaCyc, so a group may be only a fragment of its pathway.

1. TRANS-RXN0-240.cp
   BIOT [extracellular] ⇌ BIOT [cytosol]

2. citrate/malate antiport into peroxisome
   L-Malate [extracellular] + Citrate [extracellular] ⇌ L-Malate [cytosol] + Citrate [cytosol]

3. iron transport from ferric-dicitrate via ABC system (periplasm)
   H2O [extracellular] + ATP [cytosol] + Fe(III)dicitrate [extracellular] ⇌ ADP [cytosol] + Phosphate [cytosol] + 13 H+ [cytosol] + 2 Citrate [cytosol] + fe3 [cytosol]

4. Ferric Iron Updtake (Oxidizing), Plasma Membrane
   O2 [extracellular] + 4 H+ [extracellular] + 4 Fe2+ [extracellular] ⇌ 4 fe3 [cytosol] + 2 H2O [cytosol]

5. Chloride/Proton Antiport
   2 Cl- [extracellular] + H+ [extracellular] ⇌ H+ [cytosol] + 2 Cl- [cytosol]

6. calcium (Ca+2) transport via diffusion (extracellular to periplasm)
   Ca2+ [extracellular] ⇌ Ca2+ [cytosol]

7. TRANS-RXN-227.cm
   Citrulline [extracellular] ⇌ Citrulline [cytosol]

8. Cotransport of L-cysteine and H+
   2 L-Cysteine [extracellular] + 2 H+ [extracellular] ⇌ 2 H+ [cytosol] + 2 L-Cysteine [cytosol]

9. Rxnbwi-115367.Ce
   Co2+ [extracellular] + H2O [extracellular] + ATP [cytosol] ⇌ ADP [cytosol] + Phosphate [cytosol] + H+ [cytosol] + Co2+ [cytosol]

10. Folate Transport (Plasma Membrane)
   Folate [extracellular] ⇌ Folate [cytosol]

11. Riboflavin permease
   Riboflavin [extracellular] ⇌ Riboflavin [cytosol]

12. Light_rxn_2
   3 Phosphate [extracellular] + 3 ADP [cytosol] + 14 H+ [extracellular] ⇌ 3 H2O [cytosol] + 3 ATP [cytosol] + 11 H+ [cytosol]

13. Trans-Rxnavi-26568.Ce
   O2 [extracellular] ⇌ O2 [cytosol]

14. L-tyrosine transport via diffusion (extracellular to periplasm)
   L-Tyrosine [extracellular] ⇌ L-Tyrosine [cytosol]

15. adenosine transport via diffusion (extracellular to periplasm)
   Adenosine [extracellular] ⇌ Adenosine [cytosol]

16. Cotransport of L-phenylalanine and H+
   2 L-Phenylalanine [extracellular] + 2 H+ [extracellular] ⇌ 2 L-Phenylalanine [cytosol] + 2 H+ [cytosol]

17. Mg2+-Importing Atpase, EC 3.6.3.2, 7.2.2.m
   Mg [extracellular] + H2O [extracellular] + ATP [cytosol] → ADP [cytosol] + Phosphate [cytosol] + H+ [cytosol] + Mg [cytosol]

18. Cotransport of L-histidine and H+
   2 H+ [extracellular] + 2 L-Histidine [extracellular] ⇌ 2 H+ [cytosol] + 2 L-Histidine [cytosol]

19. manganese transport in via permease (no H+)
   Mn2+ [extracellular] ⇌ Mn2+ [cytosol]

20. Light_rxn_1
   2 NADPH [cytosol] + O2 [cytosol] + 14 H+ [cytosol] → 2 H2O [extracellular] + 2 NADP [cytosol] + 12 H+ [extracellular]

21. Thiamine transport via diffusion (extracellular to periplasm)
   Thiamin [extracellular] ⇌ Thiamin [cytosol]

22. Cotransport of L-methionine and H+
   2 L-Methionine [extracellular] + 2 H+ [extracellular] ⇌ 2 L-Methionine [cytosol] + 2 H+ [cytosol]

23. sulfate transport via sodium symport
   Sulfate [extracellular] + 2 Na+ [extracellular] ⇌ Sulfate [cytosol] + 2 Na+ [cytosol]

24. Pyridoxine active transporter
   Pyridoxol [extracellular] + H2O [cytosol] + ATP [cytosol] → ADP [cytosol] + Phosphate [cytosol] + H+ [cytosol] + Pyridoxol [cytosol]

25. Cotransport of L-leucine and H+
   2 H+ [extracellular] + 2 L-Leucine [extracellular] ⇌ 2 H+ [cytosol] + 2 L-Leucine [cytosol]

26. Nonpolar-Amino-Acid-Transporting Atpase, EC 3.6.3.22
   H2O [extracellular] + ATP [cytosol] + L-Tryptophan [extracellular] → ADP [cytosol] + Phosphate [cytosol] + L-Tryptophan [cytosol] + H+ [cytosol]

27. Nicotinamide Transport
   Nicotinamide [extracellular] ⇌ Nicotinamide [cytosol]

28. Nonpolar-Amino-Acid-Transporting Atpase, EC 3.6.3.22
   L-Valine [extracellular] + H2O [extracellular] + ATP [cytosol] → ADP [cytosol] + Phosphate [cytosol] + H+ [cytosol] + L-Valine [cytosol]

29. deoxycytidine transport via diffusion (extracellular to periplasm)
   Deoxycytidine [extracellular] ⇌ Deoxycytidine [cytosol]

30. D-Glucose-ABC transport, EC 7.5.2.-
   D-Glucose [extracellular] + H2O [extracellular] + ATP [cytosol] → ADP [cytosol] + Phosphate [cytosol] + D-Glucose [cytosol] + H+ [cytosol]

31. Asparagine/Na+ symporter
   L-Asparagine [extracellular] + Na+ [extracellular] ⇌ L-Asparagine [cytosol] + Na+ [cytosol]

32. sodium independent glutamine/arginine exchange
   L-Arginine [extracellular] + L-Glutamine [extracellular] ⇌ L-Arginine [cytosol] + L-Glutamine [cytosol]

33. L-threonine  via sodium symport (periplasm)
   L-Threonine [extracellular] + Na+ [extracellular] ⇌ L-Threonine [cytosol] + Na+ [cytosol]

34. Cotransport of L-alanine and H+
   2 L-Alanine [extracellular] + 2 H+ [extracellular] ⇌ 2 L-Alanine [cytosol] + 2 H+ [cytosol]

35. Cotransport of L-glycine and H+
   2 Glycine [extracellular] + 2 H+ [extracellular] ⇌ 2 Glycine [cytosol] + 2 H+ [cytosol]

36. L-lysine transport via diffusion (extracellular to periplasm)
   L-Lysine [extracellular] ⇌ L-Lysine [cytosol]

37. -
   L-Glutamate [extracellular] + L-Proline [extracellular] ⇌ L-Glutamate [cytosol] + L-Proline [cytosol]

38. Aspartate-glutamate transporter
   L-Glutamate [extracellular] + L-Aspartate [extracellular] ⇌ L-Glutamate [cytosol] + L-Aspartate [cytosol]

39. L-Isoleucine Transport In Via Sodium Symport
   L-Isoleucine [extracellular] + Na+ [extracellular] ⇌ L-Isoleucine [cytosol] + Na+ [cytosol]

40. Cotransport of L-serine and H+
   2 L-Serine [extracellular] + 2 H+ [extracellular] ⇌ 2 L-Serine [cytosol] + 2 H+ [cytosol]